Cardiolipin Biosynthesis CL(16:0/18:1(9Z)/20:5(5Z,8Z,11Z,14Z,17Z)/14:0) (SMP0637167)

Organism: Rattus norvegicus
Category: Metabolite Pathway / Metabolic
Propagated by homology from SMP0206293

Summary:
Cardiolipin (CL) is an important component of the inner mitochondrial membrane where it constitutes about 20% of the total lipid composition. It is essential for the optimal function of numerous enzymes that are involved in mitochondrial energy metabolism (Wikipedia). Cardiolipin biosynthesis occurs mainly in the mitochondria, but there also exists an alternative synthesis route for CDP-diacylglycerol that takes place in the endoplasmic reticulum. This second route may supplement this pathway. All membrane-localized enzymes are coloured dark green in the image. First, dihydroxyacetone phosphate (or glycerone phosphate) from glycolysis is used by the cytosolic enzyme glycerol-3-phosphate dehydrogenase [NAD(+)] to synthesize sn-glycerol 3-phosphate. Second, the mitochondrial outer membrane enzyme glycerol-3-phosphate acyltransferase esterifies an acyl-group to the sn-1 position of sn-glycerol 3-phosphate to form 1-acyl-sn-glycerol 3-phosphate (lysophosphatidic acid or LPA). Third, the enzyme 1-acyl-sn-glycerol-3-phosphate acyltransferase converts LPA into phosphatidic acid (PA or 1,2-diacyl-sn-glycerol 3-phosphate) by esterifying an acyl-group to the sn-2 position of the glycerol backbone. PA is then transferred to the inner mitochondrial membrane to continue cardiolipin synthesis. Fourth, magnesium-dependent phosphatidate cytidylyltransferase catalyzes the conversion of PA into CDP-diacylglycerol. Fifth, CDP-diacylglycerol--glycerol-3-phosphate 3-phosphatidyltransferase synthesizes phosphatidylglycerophosphate (PGP). Sixth, phosphatidylglycerophosphatase and protein-tyrosine phosphatase dephosphorylates PGP to form phosphatidylglycerol (PG). Last, cardiolipin synthase catalyzes the synthesis of cardiolipin by transferring a phosphatidyl group from a second CDP-diacylglycerol to PG. It requires a divalent metal cation cofactor.

References:
PMID 15057822, PMID 22673903, PMID 15489334, PMID 15632090